1343071.3 (emmamglass/ProbioticsAndWomensHealth): Fluorobenzoate degradation
Organism: Acinetobacter nosocomialis M2
13 reactions and 12 genes.
The model file names no subsystems; reactions are grouped by the subsystem or pathway that their identifiers have in BiGG, VMH, KEGG or MetaCyc, so a group may be only a fragment of its pathway.
Identifiers like acc:BDGL_000464 are KEGG genes, often of other species, which seem to stand in for this genome's matching genes.

- 4-Fluorobenzoate + NADH + O2 + H+ <-> 4-Fluorocyclohexadiene-cis,cis-1,2-diol-1-carboxylate + NAD in the cytosol. 4-fluorobenzoate,NADH:oxygen oxidoreductase (1,2-hydroxylating) (EC 1.14.12.10), encoded by acc:BDGL_000464 or mari:ACP86_11995 or acb:A1S_1215 or phn:PAEH1_10150 or acb:A1S_1214.
- NAD + 4-Fluorocyclohexadiene-cis,cis-1,2-diol-1-carboxylate <-> NADH + CO2 + 4-Fluorocatechol in the cytosol. 4-Fluorocyclohexadiene-Cis,Cis-1,2-Diol-1-Carboxylate:Nad+Oxidoreductase (Decarboxylating) (EC 1.3.1.25), encoded by acb:A1S_1212.
- 4-Fluorocatechol + O2 <-> 3-Fluoro-cis,cis-muconate + 2 H+ in the cytosol. 4-fluorocatechol:oxygen 1,2-oxidoreductase (EC 1.13.11.1), encoded by ano:RR32_08620.
- NAD + 5-Fluorocyclohexadiene-cis,cis-1,2-diol-1-carboxylate <-> NADH + CO2 + 4-Fluorocatechol in the cytosol. 5-Fluorocyclohexadiene-Cis,Cis-1,2-Diol-1-Carboxylate:Nad+Oxidoreductase (Decarboxylating) (EC 1.3.1.25), encoded by acb:A1S_1212.
- 2-Fluorobenzoate + NADH + O2 + H+ <-> 2-Fluorocyclohexadiene-cis,cis-1,2-diol-1-carboxylate + NAD in the cytosol. 2-fluorobenzoate,NADH:oxygen oxidoreductase (1,2-hydroxylating) (EC 1.14.12.10), encoded by acc:BDGL_000464 or mari:ACP86_11995 or acb:A1S_1215 or phn:PAEH1_10150 or acb:A1S_1214.
- 3-Fluorobenzoate + NADH + O2 + H+ <-> 3-Fluorocyclohexadiene-cis,cis-1,2-diol-1-carboxylate + NAD in the cytosol. 3-fluorobenzoate,NADH:oxygen oxidoreductase (1,2-hydroxylating) (EC 1.14.12.10), encoded by acc:BDGL_000464 or mari:ACP86_11995 or acb:A1S_1215 or phn:PAEH1_10150 or acb:A1S_1214.
- NAD + 3-Fluorocyclohexadiene-cis,cis-1,2-diol-1-carboxylate <-> 3-Fluorocatechol + NADH + CO2 in the cytosol. 3-Fluorocyclohexadiene-Cis,Cis-1,2-Diol-1-Carboxylate:Nad+Oxidoreductase (Decarboxylating) (EC 1.3.1.25), encoded by acb:A1S_1212.
- 3-Fluorocatechol + O2 <-> 2-Fluoro-cis,cis-muconate + 2 H+ in the cytosol. 3-fluorocatechol:oxygen 1,2-oxidoreductase (EC 1.13.11.1), encoded by ano:RR32_08620.
- NADH + O2 + H+ + 2-Fluorobenzoate <-> 6-Fluorocyclohexadiene-cis,cis-1,2-diol-1-carboxylate + NAD in the cytosol. 2-fluorobenzoate,NADH:oxygen oxidoreductase (1,2-hydroxylating) (EC 1.14.12.10), encoded by acc:BDGL_000464 or mari:ACP86_11995 or acb:A1S_1215 or phn:PAEH1_10150 or acb:A1S_1214.
- NADH + O2 + H+ + 3-Fluorobenzoate <-> 5-Fluorocyclohexadiene-cis,cis-1,2-diol-1-carboxylate + NAD in the cytosol. 3-fluorobenzoate,NADH:oxygen oxidoreductase (1,2-hydroxylating) (EC 1.14.12.10), encoded by acc:BDGL_000464 or mari:ACP86_11995 or acb:A1S_1215 or phn:PAEH1_10150 or acb:A1S_1214.
- 5-Fluoromuconolactone + H2O <-> F- + 2 H+ + Maleylacetate in the cytosol. 5-fluoromuconolactone lactonohydrolase (EC 3.1.1.45), encoded by xba:C7S18_18470 or dpg:DESPIGER_0862 or abad:ABD1_17330 or srub:C2R22_03425.
- 4-Fluoromuconolactone + H2O <-> 2 H+ + F- + Maleylacetate in the cytosol. 4-fluoromuconolactone lactonohydrolase (EC 3.1.1.45), encoded by xba:C7S18_18470 or dpg:DESPIGER_0862 or abad:ABD1_17330 or srub:C2R22_03425.
- 4-Fluoromuconolactone -> 3-Fluoro-cis,cis-muconate + H+ in the cytosol. 4-fluoromuconolactone lyase (decyclizing) (EC 5.5.1.1), encoded by abk:LX00_09905.